Pathway: Biosynthesis of nucleotide sugars - Mycobacterium tuberculosis H37Ra
KEGG pathway mra01250
Organism: Mycobacterium tuberculosis H37Ra (Prokaryotes > Bacteria > Actinomycetota > Mycobacterium)
The steps and any description are KEGG's general ones. This genome's genes are matched to them by orthology.
Class: Pathway map

UDP-MurNAc biosynthesis, Fru-6P => UDP-MurNAc (module M00995, complete in this genome):
1. D-Fructose 6-phosphate => D-Glucosamine 6-phosphate. L-Glutamine + D-Fructose 6-phosphate <=> L-Glutamate + D-Glucosamine 6-phosphate (R00768, EC 2.6.1.16). Catalysed by glutamine---fructose-6-phosphate transaminase (isomerizing): glmS (MRA_3477).
2. D-Glucosamine 6-phosphate => alpha-D-Glucosamine 1-phosphate. alpha-D-Glucosamine 1-phosphate <=> D-Glucosamine 6-phosphate (R02060, EC 5.4.2.10). Catalysed by phosphoglucosamine mutase: mrsA (MRA_3482).
3. alpha-D-Glucosamine 1-phosphate => N-Acetyl-alpha-D-glucosamine 1-phosphate. Acetyl-CoA + alpha-D-Glucosamine 1-phosphate <=> CoA + N-Acetyl-alpha-D-glucosamine 1-phosphate (R05332, EC 2.3.1.157). Catalysed by bifunctional UDP-N-acetylglucosamine pyrophosphorylase / glucosamine-1-phosphate N-acetyltransferase: glmU (MRA_1026).
4. N-Acetyl-alpha-D-glucosamine 1-phosphate => UDP-N-acetyl-alpha-D-glucosamine. UTP + N-Acetyl-alpha-D-glucosamine 1-phosphate <=> Diphosphate + UDP-N-acetyl-alpha-D-glucosamine (R00416, EC 2.7.7.23). Catalysed by bifunctional UDP-N-acetylglucosamine pyrophosphorylase / glucosamine-1-phosphate N-acetyltransferase: glmU.
5. UDP-N-acetyl-alpha-D-glucosamine => UDP-N-acetyl-3-(1-carboxyvinyl)-D-glucosamine. Phosphoenolpyruvate + UDP-N-acetyl-alpha-D-glucosamine <=> UDP-N-acetyl-3-(1-carboxyvinyl)-D-glucosamine + Orthophosphate (R00660, EC 2.5.1.7). Catalysed by UDP-N-acetylglucosamine 1-carboxyvinyltransferase: murA (MRA_1323).
6. UDP-N-acetyl-3-(1-carboxyvinyl)-D-glucosamine => UDP-N-acetylmuramate. UDP-N-acetylmuramate + NAD+ <=> UDP-N-acetyl-3-(1-carboxyvinyl)-D-glucosamine + NADH + H+ (R03191, EC 1.3.1.98). Catalysed by UDP-N-acetylmuramate dehydrogenase: murB (MRA_0489). Alternatively: UDP-N-acetylmuramate + NADP+ <=> UDP-N-acetyl-3-(1-carboxyvinyl)-D-glucosamine + NADPH + H+ (R03192, EC 1.3.1.98). Catalysed by UDP-N-acetylmuramate dehydrogenase: murB.

UDP-Glc biosynthesis, Glc => UDP-Glc (module M00549, complete in this genome):
1. alpha-D-Glucose => alpha-D-Glucose 6-phosphate. ATP + alpha-D-Glucose <=> ADP + alpha-D-Glucose 6-phosphate (R01786, EC 2.7.1.2). Catalysed by glucokinase: MRA_0661. Alternatively: Polyphosphate + alpha-D-Glucose <=> Polyphosphate + alpha-D-Glucose 6-phosphate (R02189, EC 2.7.1.63). Catalysed by polyphosphate glucokinase: ppgK (MRA_2730).
2. alpha-D-Glucose 6-phosphate => D-Glucose 1-phosphate. D-Glucose 1-phosphate <=> alpha-D-Glucose 6-phosphate (R00959, EC 5.4.2.2). Catalysed by phosphoglucomutase: pgmA (MRA_3101).
3. D-Glucose 1-phosphate => UDP-glucose. UTP + D-Glucose 1-phosphate <=> Diphosphate + UDP-glucose (R00289, EC 2.7.7.9). Catalysed by UTP--glucose-1-phosphate uridylyltransferase: galU (MRA_1000).

dTDP-L-Rha biosynthesis, Glc-1P => dTDP-L-Rha (module M00793, complete in this genome):
1. D-Glucose 1-phosphate => dTDP-glucose. dTTP + D-Glucose 1-phosphate <=> Diphosphate + dTDP-glucose (R02328, EC 2.7.7.24). Catalysed by glucose-1-phosphate thymidylyltransferase: rmlA (MRA_0343).
2. dTDP-glucose => dTDP-4-oxo-6-deoxy-D-glucose. dTDP-glucose <=> dTDP-4-oxo-6-deoxy-D-glucose + H2O (R06513, EC 4.2.1.46). Catalysed by dTDP-glucose 4,6-dehydratase: rmlB (MRA_3505), MRA_3824.
3. dTDP-4-oxo-6-deoxy-D-glucose <=> dTDP-4-dehydro-beta-L-rhamnose (R06514, EC 5.1.3.13). Catalysed by dTDP-4-dehydrorhamnose 3,5-epimerase: rmlC (MRA_3506).
4. dTDP-4-dehydro-beta-L-rhamnose => dTDP-L-rhamnose. dTDP-L-rhamnose + NADP+ <=> dTDP-4-dehydro-beta-L-rhamnose + NADPH + H+ (R02777, EC 1.1.1.133). Catalysed by dTDP-4-dehydrorhamnose reductase: rmlD (MRA_3307).

GDP-Man biosynthesis, Fru-6P => GDP-Man (module M01000, complete in this genome):
1. D-Fructose 6-phosphate <=> D-Mannose 6-phosphate. D-Mannose 6-phosphate <=> D-Fructose 6-phosphate (R00772, EC 5.3.1.8). Catalysed by mannose-6-phosphate isomerase: manA (MRA_3296).
2. D-Mannose 6-phosphate <=> D-Mannose 1-phosphate (R01818, EC 5.4.2.8). Catalysed by phosphomannomutase: pmmA (MRA_3298), pmmB (MRA_3349).
3. D-Mannose 1-phosphate => GDP-mannose. GTP + D-Mannose 1-phosphate <=> Diphosphate + GDP-mannose (R00885, EC 2.7.7.13). Catalysed by mannose-1-phosphate guanylyltransferase: manB (MRA_3305).

GDP-D-Rha biosynthesis, GDP-Man => GDP-D-Rha (module M01018, complete in this genome):
1. GDP-mannose => GDP-4-dehydro-6-deoxy-D-mannose. GDP-mannose <=> GDP-4-dehydro-6-deoxy-D-mannose + H2O (R00888, EC 4.2.1.47). Catalysed by GDPmannose 4,6-dehydratase: gmdA (MRA_1523).
2. GDP-4-dehydro-6-deoxy-D-mannose => GDP-6-deoxy-D-mannose. GDP-6-deoxy-D-mannose + NAD+ <=> GDP-4-dehydro-6-deoxy-D-mannose + NADH + H+ (R03397, EC 1.1.1.281). Catalysed by GDP-4-dehydro-6-deoxy-D-mannose reductase: gca (MRA_0118). Alternatively: GDP-6-deoxy-D-mannose + NADP+ <=> GDP-4-dehydro-6-deoxy-D-mannose + NADPH + H+ (R03399, EC 1.1.1.281). Catalysed by GDP-4-dehydro-6-deoxy-D-mannose reductase: gca.

UDP-Gal biosynthesis, Gal => UDP-Gal (module M00554, complete in this genome):
1. alpha-D-Galactose => alpha-D-Galactose 1-phosphate. ATP + alpha-D-Galactose <=> ADP + alpha-D-Galactose 1-phosphate (R01092, EC 2.7.1.6). Catalysed by galactokinase: galK (MRA_0629).
2. alpha-D-Galactose 1-phosphate => UDP-alpha-D-galactose. UDP-glucose + alpha-D-Galactose 1-phosphate <=> D-Glucose 1-phosphate + UDP-alpha-D-galactose (R00955, EC 2.7.7.12). Catalysed by UDPglucose--hexose-1-phosphate uridylyltransferase: galTa (MRA_0627), galTb (MRA_0628).

UDP-Galf biosynthesis, UDP-Glc => UDP-Galf (module M01004, complete in this genome):
1. UDP-glucose <=> UDP-alpha-D-galactose (R00291, EC 5.1.3.2). Catalysed by UDP-glucose 4-epimerase: galE2 (MRA_0509), galE1 (MRA_3670).
2. UDP-alpha-D-galactose <=> UDP-alpha-D-galactofuranose (R00505, EC 5.4.99.9). Catalysed by UDP-galactopyranose mutase: glf (MRA_3849).

GDP-DDmanHep biosynthesis, sedoheptulose-7P => GDP-DDmanHep (module M01028, partly present):
1. Sedoheptulose 7-phosphate <=> D-glycero-alpha-D-manno-Heptose 7-phosphate (R09769, EC 5.3.1.28). Catalysed by D-sedoheptulose 7-phosphate isomerase: gmhA (MRA_0119).
2. D-glycero-alpha-D-manno-Heptose 7-phosphate => D-glycero-alpha-D-manno-Heptose 1,7-bisphosphate. D-glycero-alpha-D-manno-Heptose 7-phosphate + ATP <=> D-glycero-alpha-D-manno-Heptose 1,7-bisphosphate + ADP (R09770, EC 2.7.1.168). Catalysed by D-glycero-alpha-D-manno-heptose-7-phosphate kinase: hddA (MRA_0121).
3. D-glycero-alpha-D-manno-Heptose 1,7-bisphosphate => D-glycero-alpha-D-manno-Heptose 1-phosphate. D-glycero-alpha-D-manno-Heptose 1,7-bisphosphate + H2O <=> D-glycero-alpha-D-manno-Heptose 1-phosphate + Orthophosphate (R09771, EC 3.1.3.83). Catalysed by D-glycero-D-manno-heptose 1,7-bisphosphate phosphatase: gmhB (MRA_0120).
4. D-glycero-alpha-D-manno-Heptose 1-phosphate => GDP-D-glycero-alpha-D-manno-heptose. Reaction R09772. No gene is listed for this step.

Further reactions:
* Sedoheptulose 7-phosphate <=> D-glycero-beta-D-manno-Heptose 7-phosphate (R05645, EC 5.3.1.28). Catalysed by D-sedoheptulose 7-phosphate isomerase: gmhA.
* D-glycero-beta-D-manno-Heptose 1,7-bisphosphate => D-glycero-beta-D-manno-Heptose 1-phosphate. D-glycero-beta-D-manno-Heptose 1,7-bisphosphate + H2O <=> D-glycero-beta-D-manno-Heptose 1-phosphate + Orthophosphate (R05647, EC 3.1.3.82). Catalysed by D-glycero-D-manno-heptose 1,7-bisphosphate phosphatase: gmhB.
* dTDP-4-oxo-6-deoxy-D-glucose => dTDP-4-amino-4,6-dideoxy-D-galactose. dTDP-4-amino-4,6-dideoxy-D-galactose + 2-Oxoglutarate <=> dTDP-4-oxo-6-deoxy-D-glucose + L-Glutamate (R04438, EC 2.6.1.59). Catalysed by dTDP-4-amino-4,6-dideoxygalactose transaminase: MRA_1515.
* UDP-glucose => UDP-glucuronate. UDP-glucose + H2O + 2 NAD+ <=> UDP-glucuronate + 2 NADH + 2 H+ (R00286, EC 1.1.1.22). Catalysed by UDPglucose 6-dehydrogenase: udgA (MRA_0331).
* GDP-4-dehydro-6-deoxy-D-mannose => GDP-L-fucose. GDP-L-fucose + NADP+ <=> GDP-4-dehydro-6-deoxy-D-mannose + NADPH + H+ (R05692, EC 1.1.1.271). Catalysed by GDP-L-fucose synthase: epiA (MRA_1524).
* D-Glucose 1-phosphate => ADP-glucose. ATP + D-Glucose 1-phosphate <=> Diphosphate + ADP-glucose (R00948, EC 2.7.7.27). Catalysed by glucose-1-phosphate adenylyltransferase: glgC (MRA_1222).
* dTDP-6-deoxy-beta-L-talose <=> dTDP-L-rhamnose (R10279, EC 5.1.3.25). Catalysed by dTDP-L-rhamnose 4-epimerase: galE3 (MRA_0543).
* alpha-D-Glucose 6-phosphate <=> D-Fructose 6-phosphate (R13199, EC 5.3.1.9). Catalysed by glucose-6-phosphate isomerase: pgi (MRA_0953).
* UDP-L-arabinose <=> UDP-L-arabinofuranose (R09009, EC 5.4.99.9). Catalysed by UDP-galactopyranose mutase: glf.

Modules complete in this genome:
* UDP-Glc biosynthesis, Glc => UDP-Glc (M00549)
* UDP-Gal biosynthesis, Gal => UDP-Gal (M00554)
* dTDP-L-Rha biosynthesis, Glc-1P => dTDP-L-Rha (M00793)
* UDP-GlcNAc biosynthesis, prokaryotes, Fru-6P => UDP-GlcNAc (M00909)
* UDP-MurNAc biosynthesis, Fru-6P => UDP-MurNAc (M00995)
* GDP-L-Fuc biosynthesis, GDP-Man => GDP-L-Fuc (M01016)
* UDP-Galf biosynthesis, UDP-Glc => UDP-Galf (M01004)
* GDP-Man biosynthesis, Fru-6P => GDP-Man (M01000)
* GDP-D-Rha biosynthesis, GDP-Man => GDP-D-Rha (M01018)
